A KEGG organism pathway
Organism: Staphylococcus aureus subsp. aureus Mu50 (MRSA/VISA) (Prokaryotes > Bacteria > Bacilli > Staphylococcus)
The steps and any description are KEGG's general ones. This genome's genes are matched to them by orthology.

Reaction sequence 1:
1. Acetyl-CoA <=> Acetyl phosphate. Acetyl-CoA + Orthophosphate <=> CoA + Acetyl phosphate (R00230, EC 2.3.1.8). Catalysed by phosphate acetyltransferase: pta (SAV0588).
2. Acetyl phosphate <=> Acetate. ATP + Acetate <=> ADP + Acetyl phosphate (R00315, EC 2.7.2.1). Catalysed by acetate kinase: ackA (SAV1711).

Further reactions:
L-Glutamate => 2-Oxoglutarate. L-Glutamate + NAD+ + H2O <=> 2-Oxoglutarate + Ammonia + NADH + H+ (R00243, EC 1.4.1.2). Catalysed by glutamate dehydrogenase: gudB (SAV0958).
Taurine => 5-L-Glutamyl-taurine. (5-L-Glutamyl)-peptide + Taurine <=> Peptide + 5-L-Glutamyl-taurine (R01687, EC 2.3.2.2). Catalysed by gamma-glutamyltranspeptidase / glutathione hydrolase: SAV0209.
L-Alanine <=> Pyruvate. L-Alanine + NAD+ + H2O <=> Pyruvate + Ammonia + NADH + H+ (R00396, EC 1.4.1.1). Catalysed by alanine dehydrogenase: SAV1439, ald (SAV1709).

This pathway is Taurine and hypotaurine metabolism - Staphylococcus aureus subsp. aureus Mu50 (MRSA/VISA).
KEGG pathway sav00430
Class: Metabolism > Metabolism of other amino acids

Modules complete in this genome:
Phosphate acetyltransferase-acetate kinase pathway, acetyl-CoA => acetate (M00579)
